Nucleotide excision repair - Streptococcus intermedius B196
KEGG pathway sib03420
Organism: Streptococcus intermedius B196 (Prokaryotes > Bacteria > Bacilli > Streptococcus)
Derived from the reference map by orthology, which does not show that the pathway is active here.
Class: Genetic Information Processing > Replication and repair

[Genes]
- trcF (SIR_0007): transcription-repair coupling factor [K03723; EC 5.6.2.4]
- uvrA (SIR_0310): UvrABC system protein A [K03701]
- uvrB (SIR_0884): excinuclease ABC subunit B [K03702]
- uvrC (SIR_1040): excinuclease ABC subunit C [K03703]
- pcrA (SIR_0539): ATP-dependent DNA helicase [K03657; EC 5.6.2.4]
- SIR_0979: DNA helicase [K03657; EC 5.6.2.4]
- polA (SIR_1766): DNA polymerase I [K02335; EC 2.7.7.7]
- ligA (SIR_0741): NAD-dependent DNA ligase [K01972; EC 6.5.1.2]
